Path2Models BMID000000140819: genome-scale metabolic model of Rhodopseudomonas palustris (strain TIE-1)
Generated automatically from KEGG and MetaCyc with the SuBliMinaL Toolbox for the Path2Models project (PMID 24180668). The file also holds 2214 placeholder transport steps without genes, one for each metabolite, which are not listed.

The model has 2274 reactions, 4365 metabolites and 2044 genes. Metabolites by compartment: intracellular 2166, extracellular 2166, biomass 33.
The model assigns no subsystems; reactions are grouped by the KEGG pathway of their KEGG reaction, so a group may be only a fragment of its pathway. Arrows are two-way because the pipeline did not curate directions.

Subsystems (reactions, genes):
- Reactions with no subsystem: 854, 722
- Purine metabolism: 84, 127
- Porphyrin and chlorophyll metabolism: 73, 98
- Pyrimidine metabolism: 65, 76
- Arginine and proline metabolism: 52, 98
- Pyruvate metabolism: 48, 100
- Fatty acid biosynthesis: 44, 46
- Benzoate degradation: 41, 112
- Glyoxylate and dicarboxylate metabolism: 39, 92
- Cysteine and methionine metabolism: 38, 66
- Glycine, serine and threonine metabolism: 37, 63
- Carbon fixation pathways in prokaryotes: 37, 126
- Glycolysis / Gluconeogenesis: 35, 85
- Methane metabolism: 33, 83
- Phenylalanine, tyrosine and tryptophan biosynthesis: 32, 40
- Butanoate metabolism: 31, 101
- Aminobenzoate degradation: 31, 75
- Fatty acid degradation: 30, 87
- Alanine, aspartate and glutamate metabolism: 30, 53
- Valine, leucine and isoleucine degradation: 29, 58
- Nitrogen metabolism: 28, 94
- Phenylalanine metabolism: 28, 58
- Folate biosynthesis: 28, 23
- Pentose phosphate pathway: 26, 44
- Citrate cycle (TCA cycle): 26, 51
- Amino sugar and nucleotide sugar metabolism: 26, 37
- Propanoate metabolism: 26, 51
- Tyrosine metabolism: 26, 36
- One carbon pool by folate: 26, 27
- Aminoacyl-tRNA biosynthesis: 26, 55
- Nicotinate and nicotinamide metabolism: 26, 33
- Carotenoid biosynthesis: 26, 14
- Glycerophospholipid metabolism: 25, 36
- Carbon fixation in photosynthetic organisms: 24, 51
- Starch and sucrose metabolism: 24, 33
- Ubiquinone and other terpenoid-quinone biosynthesis: 24, 20
- Valine, leucine and isoleucine biosynthesis: 24, 36
- Vitamin B6 metabolism: 24, 20
- Tryptophan metabolism: 20, 79
- Fatty acid elongation: 20, 60
- Pantothenate and CoA biosynthesis: 19, 46
- Histidine metabolism: 19, 29
- Lipopolysaccharide biosynthesis: 19, 23
- Glutathione metabolism: 18, 38
- Terpenoid backbone biosynthesis: 18, 31
- Galactose metabolism: 17, 13
- Lysine biosynthesis: 17, 35
- Fructose and mannose metabolism: 16, 21
- Biotin metabolism: 16, 27
- Biosynthesis of unsaturated fatty acids: 15, 32
- Sulfur metabolism: 15, 23
- Peptidoglycan biosynthesis: 14, 20
- Lysine degradation: 13, 59
- Cyanoamino acid metabolism: 13, 20
- Riboflavin metabolism: 13, 18
- beta-Alanine metabolism: 12, 27
- Geraniol degradation: 11, 12
- Styrene degradation: 11, 36
- Chloroalkane and chloroalkene degradation: 11, 32
- Thiamine metabolism: 11, 16
- Chlorocyclohexane and chlorobenzene degradation: 10, 13
- Selenocompound metabolism: 10, 22
- Glycerolipid metabolism: 10, 14
- alpha-Linolenic acid metabolism: 9, 33
- Inositol phosphate metabolism: 8, 11
- Dioxin degradation: 8, 14
- D-Glutamine and D-glutamate metabolism: 7, 27
- Phosphonate and phosphinate metabolism: 7, 14
- Streptomycin biosynthesis: 7, 19
- Xylene degradation: 7, 10
- Phenylpropanoid biosynthesis: 7, 3
- C5-Branched dibasic acid metabolism: 6, 17
- Polycyclic aromatic hydrocarbon degradation: 6, 11
- Taurine and hypotaurine metabolism: 6, 13
- Naphthalene degradation: 6, 7
- Toluene degradation: 6, 30
- Limonene and pinene degradation: 6, 10
- Steroid degradation: 6, 1
- Sesquiterpenoid and triterpenoid biosynthesis: 5, 5
- Primary bile acid biosynthesis: 5, 5
- Pentose and glucuronate interconversions: 4, 9
- Ascorbate and aldarate metabolism: 4, 5
- Synthesis and degradation of ketone bodies: 4, 14
- Bisphenol degradation: 4, 1
- Polyketide sugar unit biosynthesis: 4, 12
- Nitrotoluene degradation: 4, 10
- Lipoic acid metabolism: 4, 2
- Glucosinolate biosynthesis: 3, 3
- Isoquinoline alkaloid biosynthesis: 3, 3
- Tropane, piperidine and pyridine alkaloid biosynthesis: 3, 5
- Caprolactam degradation: 3, 10
- Fluorobenzoate degradation: 3, 4
- D-Arginine and D-ornithine metabolism: 3, 1
- D-Alanine metabolism: 3, 6
- Arachidonic acid metabolism: 3, 9
- Retinol metabolism: 3, 8
- Steroid biosynthesis: 3, 3
- Atrazine degradation: 2, 11
- Novobiocin biosynthesis: 2, 4
- Ethylbenzene degradation: 2, 2
- Butirosin and neomycin biosynthesis: 2, 5
- Benzoxazinoid biosynthesis: 1, 4
- Biosynthesis of vancomycin group antibiotics: 1, 4
- Tetracycline biosynthesis: 1, 4
- Aflatoxin biosynthesis: 1, 4
- Ether lipid metabolism: 1, 1
- Zeatin biosynthesis: 1, 1
- N-Glycan biosynthesis: 1, 1
- Penicillin and cephalosporin biosynthesis: 1, 1
- Stilbenoid, diarylheptanoid and gingerol biosynthesis: 1, 1
- Biosynthesis of ansamycins: 1, 2
- Linoleic acid metabolism: 1, 2
- Biosynthesis of type II polyketide products: 1, 3

Biomass reaction BIOMASS_REACTION: glycine + L-tyrosine zwitterion + L-aspartate(1-) + L-lysinium(1+) + L-threonine zwitterion + L-isoleucine zwitterion + L-leucine zwitterion + L-valine zwitterion + L-argininium(1+) + L-asparagine zwitterion + glutamate(1-) + L-glutamine zwitterion + L-proline + L-histidine zwitterion + L-alanine zwitterion + L-serine + L-cysteine zwitterion + L-methionine zwitterion + L-phenylalanine + L-tryptophan zwitterion + AMP + GMP(3-) + CMP + UMP(2-) + dAMP + dGMP(2-) + dCMP(2-) + dTMP + glycogen + ATP => ADP + phosphate + biomass